HCN detoxification in an organism or community that the file does not name
Subsystem of Model Exported from COBRA Toolbox (emilpaulitz/PCM), a genome-scale metabolic model of an organism or community that the file does not name. It holds 3 reactions.

1. L-cysteine hydrogen-sulfide-lyase (adding HCN), EC 4.4.1.9
   Cysteine + Hydrogen cyanide <-> H+, proton + Hydrosulfide + 3-Cyano-L-alanine  (chloroplast)
   Note: Evidence and GPR from Uniprot or BRENDA

2. L-asparagine hydro-lyase (3-cyanoalanine-forming), EC 3.5.5.4, 4.2.1.65
   H2O, water + 3-Cyano-L-alanine -> L-Asparagine  (chloroplast)
   Note: Evidence and GPR from Uniprot or BRENDA

Boundary reactions, chloroplast, leaves the system: Hydrogen cyanide.